A KEGG organism pathway
Organism: Bordetella pertussis 18323 (Prokaryotes > Bacteria > Betaproteobacteria > Bordetella)
Genes are placed on KEGG's reference pathway by orthology. The organism may not use every step.

Reaction sequence 1:
(1) 5-Phospho-alpha-D-ribose 1-diphosphate + L-Glutamine => 5-Phosphoribosylamine. 5-Phosphoribosylamine + Diphosphate + L-Glutamate <=> L-Glutamine + 5-Phospho-alpha-D-ribose 1-diphosphate + H2O (R01072, EC 2.4.2.14). Catalysed by amidophosphoribosyltransferase: purF (BN118_1071).
(2) 5-Phosphoribosylamine => 5'-Phosphoribosylglycinamide. ATP + 5-Phosphoribosylamine + Glycine <=> ADP + Orthophosphate + 5'-Phosphoribosylglycinamide (R04144, EC 6.3.4.13). Catalysed by phosphoribosylamine---glycine ligase: purD (BN118_0759).
(3) 5'-Phosphoribosylglycinamide => 5'-Phosphoribosyl-N-formylglycinamide. 10-Formyltetrahydrofolate + 5'-Phosphoribosylglycinamide <=> Tetrahydrofolate + 5'-Phosphoribosyl-N-formylglycinamide (R04325, EC 2.1.2.2). Catalysed by phosphoribosylglycinamide formyltransferase 1: purN (BN118_1617). Alternatively: Formate + ATP + 5'-Phosphoribosylglycinamide <=> ADP + Orthophosphate + 5'-Phosphoribosyl-N-formylglycinamide (R06974, EC 6.3.1.21). Catalysed by phosphoribosylglycinamide formyltransferase 2: purT (BN118_0459).
(4) 5'-Phosphoribosyl-N-formylglycinamide => 2-(Formamido)-N1-(5'-phosphoribosyl)acetamidine. ATP + 5'-Phosphoribosyl-N-formylglycinamide + L-Glutamine + H2O <=> ADP + Orthophosphate + 2-(Formamido)-N1-(5'-phosphoribosyl)acetamidine + L-Glutamate (R04463, EC 6.3.5.3). Catalysed by phosphoribosylformylglycinamidine synthase: purL (BN118_2318).
(5) 2-(Formamido)-N1-(5'-phosphoribosyl)acetamidine => Aminoimidazole ribotide. ATP + 2-(Formamido)-N1-(5'-phosphoribosyl)acetamidine <=> ADP + Orthophosphate + Aminoimidazole ribotide (R04208, EC 6.3.3.1). Catalysed by phosphoribosylformylglycinamidine cyclo-ligase: purM (BN118_0576).
(6) Aminoimidazole ribotide => 5-Carboxyamino-1-(5-phospho-D-ribosyl)imidazole. ATP + Aminoimidazole ribotide + HCO3- <=> ADP + Orthophosphate + 5-Carboxyamino-1-(5-phospho-D-ribosyl)imidazole (R07404, EC 6.3.4.18). Catalysed by 5-(carboxyamino)imidazole ribonucleotide synthase: purK (BN118_1921).
(7) 5-Carboxyamino-1-(5-phospho-D-ribosyl)imidazole <=> 1-(5-Phospho-D-ribosyl)-5-amino-4-imidazolecarboxylate (R07405, EC 5.4.99.18). Catalysed by 5-(carboxyamino)imidazole ribonucleotide mutase: purE (BN118_1922).
(8) 1-(5-Phospho-D-ribosyl)-5-amino-4-imidazolecarboxylate <=> 1-(5'-Phosphoribosyl)-5-amino-4-(N-succinocarboxamide)-imidazole. ATP + 1-(5-Phospho-D-ribosyl)-5-amino-4-imidazolecarboxylate + L-Aspartate <=> ADP + Orthophosphate + 1-(5'-Phosphoribosyl)-5-amino-4-(N-succinocarboxamide)-imidazole (R04591, EC 6.3.2.6). Catalysed by phosphoribosylaminoimidazole-succinocarboxamide synthase: purC (BN118_1927).
(9) 1-(5'-Phosphoribosyl)-5-amino-4-(N-succinocarboxamide)-imidazole <=> 1-(5'-Phosphoribosyl)-5-amino-4-imidazolecarboxamide. 1-(5'-Phosphoribosyl)-5-amino-4-(N-succinocarboxamide)-imidazole <=> Fumarate + 1-(5'-Phosphoribosyl)-5-amino-4-imidazolecarboxamide (R04559, EC 4.3.2.2). Catalysed by adenylosuccinate lyase: purB (BN118_2892).
(10) 1-(5'-Phosphoribosyl)-5-amino-4-imidazolecarboxamide => 1-(5'-Phosphoribosyl)-5-formamido-4-imidazolecarboxamide. 10-Formyltetrahydrofolate + 1-(5'-Phosphoribosyl)-5-amino-4-imidazolecarboxamide <=> Tetrahydrofolate + 1-(5'-Phosphoribosyl)-5-formamido-4-imidazolecarboxamide (R04560, EC 2.1.2.3). Catalysed by phosphoribosylaminoimidazolecarboxamide formyltransferase / IMP cyclohydrolase: purH (BN118_3673).
(11) 1-(5'-Phosphoribosyl)-5-formamido-4-imidazolecarboxamide <=> IMP. IMP + H2O <=> 1-(5'-Phosphoribosyl)-5-formamido-4-imidazolecarboxamide (R01127, EC 3.5.4.10). Catalysed by phosphoribosylaminoimidazolecarboxamide formyltransferase / IMP cyclohydrolase: purH.

Reaction sequence 2:
(1) IMP => Xanthosine 5'-phosphate. IMP + NAD+ + H2O <=> Xanthosine 5'-phosphate + NADH + H+ (R01130, EC 1.1.1.205). Catalysed by IMP dehydrogenase: guaB (BN118_2439).
(2) Xanthosine 5'-phosphate => GMP. ATP + Xanthosine 5'-phosphate + Ammonia <=> AMP + Diphosphate + GMP (R01230, EC 6.3.5.2). Catalysed by GMP synthase (glutamine-hydrolysing): BN118_1094, guaA (BN118_2438). Alternatively: ATP + Xanthosine 5'-phosphate + L-Glutamine + H2O <=> AMP + Diphosphate + GMP + L-Glutamate (R01231, EC 6.3.5.2). Catalysed by GMP synthase (glutamine-hydrolysing): BN118_1094, guaA.
(3) GMP <=> GDP. ATP + GMP <=> ADP + GDP (R00332, EC 2.7.4.8). Catalysed by guanylate kinase: gmK (BN118_1842).
(4) GDP <=> GTP. ATP + GDP <=> ADP + GTP (R00330, EC 2.7.4.6). Catalysed by nucleoside-diphosphate kinase: ndk (BN118_1740).

Reaction sequence 3:
(1) IMP => N6-(1,2-Dicarboxyethyl)-AMP. GTP + IMP + L-Aspartate <=> GDP + Orthophosphate + N6-(1,2-Dicarboxyethyl)-AMP (R01135, EC 6.3.4.4). Catalysed by adenylosuccinate synthase: purA (BN118_1726).
(2) N6-(1,2-Dicarboxyethyl)-AMP => AMP. N6-(1,2-Dicarboxyethyl)-AMP <=> Fumarate + AMP (R01083, EC 4.3.2.2). Catalysed by adenylosuccinate lyase: purB.
(3) AMP <=> ADP. ATP + AMP <=> 2 ADP (R00127, EC 2.7.4.3). Catalysed by adenylate kinase: adK (BN118_0657).
(4) ADP <=> ATP. ATP + NDP <=> ADP + Nucleoside triphosphate (R00331, EC 2.7.4.6). Catalysed by nucleoside-diphosphate kinase: ndk.

Reaction sequence 4:
(1) ADP => dADP. dADP + Thioredoxin disulfide + H2O <=> Thioredoxin + ADP (R02017, EC 1.17.4.1). Catalysed by ribonucleoside-diphosphate reductase alpha chain: nrdA (BN118_2836); ribonucleoside-diphosphate reductase beta chain: nrdB (BN118_2837).
(2) dADP <=> dATP. ATP + dADP <=> ADP + dATP (R01137, EC 2.7.4.6). Catalysed by nucleoside-diphosphate kinase: ndk.
(3) New starting compound: GDP => dGDP. dGDP + Thioredoxin disulfide + H2O <=> GDP + Thioredoxin (R02019, EC 1.17.4.1). Catalysed by ribonucleoside-diphosphate reductase alpha chain: nrdA; ribonucleoside-diphosphate reductase beta chain: nrdB.
(4) dGDP <=> dGTP. ATP + dGDP <=> ADP + dGTP (R01857, EC 2.7.4.6). Catalysed by nucleoside-diphosphate kinase: ndk.
(5) New starting compound: CDP => dCDP. dCDP + Thioredoxin disulfide + H2O <=> Thioredoxin + CDP (R02024, EC 1.17.4.1). Catalysed by ribonucleoside-diphosphate reductase alpha chain: nrdA; ribonucleoside-diphosphate reductase beta chain: nrdB.
(6) dCDP => dCTP. ATP + dCDP <=> ADP + dCTP (R02326, EC 2.7.4.6). Catalysed by nucleoside-diphosphate kinase: ndk.
(7) New starting compound: UDP => dUDP. dUDP + Thioredoxin disulfide + H2O <=> Thioredoxin + UDP (R02018, EC 1.17.4.1). Catalysed by ribonucleoside-diphosphate reductase alpha chain: nrdA; ribonucleoside-diphosphate reductase beta chain: nrdB.
(8) dUDP => dUTP. ATP + dUDP <=> ADP + dUTP (R02331, EC 2.7.4.6). Catalysed by nucleoside-diphosphate kinase: ndk.

Reaction sequence 5 (genes listed for only part of it):
(1) AMP => IMP. Reaction R00181. No gene is listed for this step.
(2) IMP => Inosine. IMP + H2O <=> Inosine + Orthophosphate (R01126, EC 3.1.3.5). Catalysed by 5'-nucleotidase: BN118_0415; 5'/3'-nucleotidase: surE (BN118_2141).
(3) From the substrate of step 1: AMP => Adenosine. AMP + H2O <=> Adenosine + Orthophosphate (R00183, EC 3.1.3.5). Catalysed by 5'-nucleotidase: BN118_0415; 5'/3'-nucleotidase: surE.
(4) Adenosine => Inosine. Adenosine + H2O <=> Inosine + Ammonia (R01560, EC 3.5.4.4). Catalysed by purine-nucleoside/S-methyl-5'-thioadenosine phosphorylase / adenosine deaminase: BN118_1578.
(5) Inosine <=> Hypoxanthine. Inosine + Orthophosphate <=> Hypoxanthine + alpha-D-Ribose 1-phosphate (R01863, EC 2.4.2.1). Catalysed by purine-nucleoside/S-methyl-5'-thioadenosine phosphorylase / adenosine deaminase: BN118_1578.
(6) Hypoxanthine => Xanthine. Reaction R01768 or R01769. No gene is listed for this step.
(7) Xanthine => Urate. Reaction R02103 or R02107. No gene is listed for this step.

Reaction sequence 6 (genes listed for only part of it):
(1) GMP => Guanosine. GMP + H2O <=> Guanosine + Orthophosphate (R01227, EC 3.1.3.5). Catalysed by 5'-nucleotidase: BN118_0415; 5'/3'-nucleotidase: surE.
(2) Guanosine <=> Guanine. Guanosine + Orthophosphate <=> Guanine + alpha-D-Ribose 1-phosphate (R02147, EC 2.4.2.1). Catalysed by purine-nucleoside/S-methyl-5'-thioadenosine phosphorylase / adenosine deaminase: BN118_1578.
(3) Guanine => Xanthine. Reaction R01676. No gene is listed for this step.
(4) Xanthine => Urate. Reaction R02103 or R02107. No gene is listed for this step.

Further reactions:
  D-Ribose 5-phosphate => 5-Phospho-alpha-D-ribose 1-diphosphate. ATP + D-Ribose 5-phosphate <=> AMP + 5-Phospho-alpha-D-ribose 1-diphosphate (R01049, EC 2.7.6.1). Catalysed by ribose-phosphate pyrophosphokinase: prsA (BN118_2790).
  1-(5'-Phosphoribosyl)-5-amino-4-imidazolecarboxamide <=> 5-Amino-4-imidazolecarboxyamide. 1-(5'-Phosphoribosyl)-5-amino-4-imidazolecarboxamide + Diphosphate <=> 5-Amino-4-imidazolecarboxyamide + 5-Phospho-alpha-D-ribose 1-diphosphate (R04378, EC 2.4.2.7). Catalysed by adenine phosphoribosyltransferase: apt (BN118_0546).
  dAMP <=> dADP. ATP + dAMP <=> ADP + dADP (R01547, EC 2.7.4.3). Catalysed by adenylate kinase: adK.
  dAMP <=> Deoxyadenosine. dAMP + H2O <=> Deoxyadenosine + Orthophosphate (R02088, EC 3.1.3.5). Catalysed by 5'-nucleotidase: BN118_0415; 5'/3'-nucleotidase: surE.
  AMP <=> Adenine. AMP + Diphosphate <=> Adenine + 5-Phospho-alpha-D-ribose 1-diphosphate (R00190, EC 2.4.2.7). Catalysed by adenine phosphoribosyltransferase: apt.
  Adenosine <=> AMP. ATP + Adenosine <=> ADP + AMP (R00185, EC 2.7.1.20). Catalysed by adenosine kinase: BN118_2846.
  Adenosine <=> Adenine. Adenosine + Orthophosphate <=> Adenine + alpha-D-Ribose 1-phosphate (R01561, EC 2.4.2.1). Catalysed by purine-nucleoside/S-methyl-5'-thioadenosine phosphorylase / adenosine deaminase: BN118_1578.
  Xanthosine 5'-phosphate => Xanthosine. Xanthosine 5'-phosphate + H2O <=> Xanthosine + Orthophosphate (R02719, EC 3.1.3.5). Catalysed by 5'-nucleotidase: BN118_0415; 5'/3'-nucleotidase: surE.
  Urea => HCO3- + Ammonia. Urea + 2 H2O <=> HCO3- + 2 Ammonia (R13420, EC 3.5.1.5). Catalysed by urease subunit alpha: ureC (BN118_0595); urease subunit beta: ureB (BN118_0596); urease subunit gamma: ureA (BN118_0598).
  P1,P4-Bis(5'-adenosyl)tetraphosphate => ADP. P1,P4-Bis(5'-adenosyl)tetraphosphate + H2O <=> 2 ADP (R00125, EC 3.6.1.41). Catalysed by bis(5'-nucleosyl)-tetraphosphatase (symmetrical): apaH (BN118_0323).
  ATP => 3',5'-Cyclic AMP. ATP <=> 3',5'-Cyclic AMP + Diphosphate (R00089, EC 4.6.1.1). Catalysed by bifunctional hemolysin/adenylate cyclase: cyaA (BN118_0468).
  3',5'-Cyclic AMP => AMP. 3',5'-Cyclic AMP + H2O <=> AMP (R00191, EC 3.1.4.53). Catalysed by 3',5'-cyclic-AMP phosphodiesterase: BN118_3238, BN118_3545.
  dGTP => dGMP. dGTP + H2O <=> dGMP + Diphosphate (R01855, EC 3.6.1.-). Catalysed by XTP/dITP diphosphohydrolase: BN118_1827.
  dGMP <=> Deoxyguanosine. dGMP + H2O <=> Deoxyguanosine + Orthophosphate (R01968, EC 3.1.3.5). Catalysed by 5'-nucleotidase: BN118_0415; 5'/3'-nucleotidase: surE.
  dGMP <=> dGDP. ATP + dGMP <=> ADP + dGDP (R02090, EC 2.7.4.8). Catalysed by guanylate kinase: gmK.
  N6-Succino-2-amino-2'-deoxyadenylate => dZMP. N6-Succino-2-amino-2'-deoxyadenylate <=> dZMP + Fumarate (R12851, EC 4.3.2.2). Catalysed by adenylosuccinate lyase: purB.
  dZMP => dZDP. dZMP + ATP <=> dZDP + ADP (R12852, EC 2.7.4.8). Catalysed by guanylate kinase: gmK.
  dZDP => dZTP. dZDP + ATP <=> dZTP + ADP (R12853, EC 2.7.4.6). Catalysed by nucleoside-diphosphate kinase: ndk.
  dGTP => Deoxyguanosine. dGTP + H2O <=> Deoxyguanosine + Triphosphate (R01856, EC 3.1.5.1). Catalysed by dGTPase: BN118_2967.
  GTP => Guanosine 3'-diphosphate 5'-triphosphate. ATP + GTP <=> AMP + Guanosine 3'-diphosphate 5'-triphosphate (R00429, EC 2.7.6.5). Catalysed by GTP pyrophosphokinase: relA (BN118_2672); GTP diphosphokinase / guanosine-3',5'-bis(diphosphate) 3'-diphosphatase: spoT (BN118_1844).
  Guanosine 3'-diphosphate 5'-triphosphate <=> Guanosine 3',5'-bis(diphosphate). Guanosine 3'-diphosphate 5'-triphosphate + H2O <=> Guanosine 3',5'-bis(diphosphate) + Orthophosphate (R03409, EC 3.6.1.11, 3.6.1.40). Catalysed by exopolyphosphatase / guanosine-5'-triphosphate,3'-diphosphate pyrophosphatase: ppx (BN118_1489).
  Guanosine 3',5'-bis(diphosphate) <=> GDP. Guanosine 3',5'-bis(diphosphate) + H2O <=> GDP + Diphosphate (R00336, EC 3.1.7.2). Catalysed by GTP diphosphokinase / guanosine-3',5'-bis(diphosphate) 3'-diphosphatase: spoT.
  IDP <=> ITP. ATP + IDP <=> ADP + ITP (R00722, EC 2.7.4.6). Catalysed by nucleoside-diphosphate kinase: ndk.
  ITP => IMP. ITP + H2O <=> IMP + Diphosphate (R00720, EC 3.6.1.66). Catalysed by XTP/dITP diphosphohydrolase: BN118_1827.
  ADP-ribose => D-Ribose 5-phosphate. ADP-ribose + H2O <=> AMP + D-Ribose 5-phosphate (R01054, EC 3.6.1.13, 3.6.1.-). Catalysed by ADP-ribose diphosphatase: BN118_1880.
  alpha-D-Ribose 1-phosphate <=> D-Ribose 5-phosphate (R01057, EC 5.4.2.2). Catalysed by phosphomannomutase / phosphoglucomutase: pgm (BN118_0978), pgm (BN118_2806).
  XTP => Xanthosine 5'-phosphate. XTP + H2O <=> Xanthosine 5'-phosphate + Diphosphate (R02720, EC 3.6.1.66). Catalysed by XTP/dITP diphosphohydrolase: BN118_1827.
  dIDP <=> dITP. ATP + dIDP <=> ADP + dITP (R03530, EC 2.7.4.6). Catalysed by nucleoside-diphosphate kinase: ndk.
  dITP => 2'-Deoxyinosine 5'-phosphate. dITP + H2O <=> 2'-Deoxyinosine 5'-phosphate + Diphosphate (R03531, EC 3.6.1.66). Catalysed by XTP/dITP diphosphohydrolase: BN118_1827.
  3'-AMP => Adenosine. 3'-AMP + H2O <=> Adenosine + Orthophosphate (R01562, EC 3.1.3.6). Catalysed by 5'/3'-nucleotidase: surE.
  Guanosine 3'-phosphate => Guanosine. Guanosine 3'-phosphate + H2O <=> Guanosine + Orthophosphate (R02148, EC 3.1.3.6). Catalysed by 5'/3'-nucleotidase: surE.
  Sulfate => Adenylyl sulfate. ATP + Sulfate <=> Diphosphate + Adenylyl sulfate (R00529, EC 2.7.7.4). Catalysed by sulfate adenylyltransferase subunit 2: cysD (BN118_1309).

This pathway is Purine metabolism - Bordetella pertussis 18323.
KEGG pathway bper00230
Class: Metabolism > Nucleotide metabolism

Modules complete in this genome:
  De novo purine biosynthesis, PRPP + glutamine => IMP (M00048)
  Adenine ribonucleotide biosynthesis, IMP => ADP,ATP (M00049)
  Guanine ribonucleotide biosynthesis, IMP => GDP,GTP (M00050)
  Deoxyribonucleotide biosynthesis, ADP/GDP/CDP/UDP => dATP/dGTP/dCTP/dUTP (M00053)
  PRPP biosynthesis, ribose-5P => PRPP (M00005)
